Organism: Saccharomyces cerevisiae
Category: Metabolic

## Summary
The biosynthesis of cardiolipin (CL) begins in the endoplasmic reticulum. Glycerone phosphate interacts with an NADPH resulting in the release of NADP and glycerol 3-phosphate. Glycerol 3-phosphate reacts with glycerol-3-phosphate O-acyltransferase resulting in the release of 1-acyl-sn-glycerol 3-phosphate (lysophosphatidic acid or LysoPA). The resulting compound reacts with an acyl-CoA via lysophosphatidate acyltransferase, resulting in the release of a phosphatidic acid (PA or 1,2-diacyl-sn-glycerol 3-phosphate). Phosphatidic acid is transported to the mitochondrial outer membrane. Once in, it gets transported into the mitochondrial inner membrane. The phosphatidic acid reacts with cytidine triphosphate through a phosphatidate cytidyltransferase resulting in the release of a CDP-diacylglycerol (CDP-DG). The resulting compound reacts with a glycerol 3-phosphate through a CDP-diacylglycerol-glycerol-3-phosphate 3-phosphatidyltransferase resulting in the release of cytidine monophosphate and phosphatidylglycerophosphate (PGP). PGP reacts with phosphatidylglycerophosphatase GEP4 resulting in the release of phosphatidylglycerol (PG). PG reacts with a CDP-DG through a cardiolipin synthase resulting in the release of CL and cytidine monophosphate. Cardiolipin remodelling begins with the removal of an acyl chain to form 1-monolysocardiolipin (1-MLCL) via the lipase Cld1p. This is followed by the enzyme Taz1p transferring an acyl chain from a phospholipid (e.g. phosphatidylcholine) to reform cardiolipin.

## Proteins
Glycerol-3-phosphate O-acyltransferase 2 (GPT2, P36148); Glycerol-3-phosphate O-acyltransferase 1 (SCT1, P32784); acyl-CoA:lyso-phospholipid acyltransferase (ALE1, Q08548); Probable 1-acyl-sn-glycerol-3-phosphate acyltransferase (SLC1, P33333); Lipase 4 (TGL4, P36165); Lysophosphatidic acid:oleoyl-CoA acyltransferase 1 (LOA1, Q06508); Lipase 5 (TGL5, Q12043); CDP-diacylglycerol--glycerol-3-phosphate 3-phosphatidyltransferase (PGS1, P25578); Phosphatidate cytidylyltransferase, mitochondrial (TAM41, P53230); Phosphatidylglycerophosphatase GEP4, mitochondrial (GEP4, P38812); Protein UPS1, mitochondrial (UPS1, Q05776); Mitochondrial distribution and morphology protein 34 (MDM34, P53083); Phosphatidate cytidylyltransferase (CDS1, P38221); Mitochondrial distribution and morphology protein 35 (MDM35, O60200); Maintenance of mitochondrial morphology protein 1 (MMM1, P41800); Mitochondrial distribution and morphology protein 10 (MDM10, P18409); Mitochondrial distribution and morphology protein 12 (MDM12, Q92328); Cardiolipin synthase (CMP-forming) (CRD1, Q07560); lipase Cldp1 (CENPK1137D_3078, N1P9W4); transacylase Taz1p (CENPK1137D_1833, N1NWI7)

## Metabolites
(2E)-Hexadecenoyl-CoA; 1-MLCL(0:0/16:0/16:0/16:0); 1-palmitoylglycerol 3-phosphate; 2-MLCL(16:0/16:0/16:0/0:0); CDP-DG(12:0/15:1(11Z)); CDP-DG(22:0/23:1(11Z)); CL(12:0/15:1(11Z)/22:0/23:1(11Z)); Coenzyme A; Cytidine monophosphate; Cytidine triphosphate; Glycerol 3-phosphate; Glycerone phosphate; Hydrogen Ion; NADP; NADPH; PA(12:0/15:1(11Z)); PG(16:0/16:0); PGP(16:0/16:0); Palmityl-CoA; Phosphate; Pyrophosphate; Water

## Reactions
1. Hydrogen Ion + Glycerone phosphate + NADPH => NADP + Glycerol 3-phosphate
2. (2E)-Hexadecenoyl-CoA + Glycerol 3-phosphate => Coenzyme A + 1-palmitoylglycerol 3-phosphate; enzyme: Glycerol-3-phosphate O-acyltransferase (GPT2, SCT1)
3. Palmityl-CoA + 1-palmitoylglycerol 3-phosphate => Coenzyme A + PA(12:0/15:1(11Z)); enzyme: oleoyl-CoA: lysophosphatidate acyltransferase (LOA1, ALE1, TGL4, SLC1, TGL5)
4. Transport: PA(12:0/15:1(11Z)) [Mitochondrial Outer Membrane] => PA(12:0/15:1(11Z)) [Inner Membrane]; transporter: Ups1/Mdm35p heterodimer (UPS1, MDM35)
5. Transport: PA(12:0/15:1(11Z)) [Endoplasmic Reticulum] => PA(12:0/15:1(11Z)) [Mitochondrial Outer Membrane]; transporter: ERMES COMPLEX (MMM1, MDM12, MDM10, MDM34)
6. Cytidine triphosphate + Hydrogen Ion + PA(12:0/15:1(11Z)) => CDP-DG(12:0/15:1(11Z)) + Pyrophosphate; enzyme: Phosphatidate cytidylyltransferase (CDS1, TAM41); EC 2.7.7.41
7. CDP-DG(12:0/15:1(11Z)) + Glycerol 3-phosphate => Cytidine monophosphate + PGP(16:0/16:0) + Hydrogen Ion; enzyme: CDP-diacylglycerol--glycerol-3-phosphate 3-phosphatidyltransferase (PGS1); EC 2.7.8.5
8. Water + PGP(16:0/16:0) => PG(16:0/16:0) + Phosphate; enzyme: Phosphatidylglycerophosphatase GEP4, mitochondrial (GEP4); EC 3.1.3.27
9. PG(16:0/16:0) + CDP-DG(22:0/23:1(11Z)) => Cytidine monophosphate + Hydrogen Ion + CL(12:0/15:1(11Z)/22:0/23:1(11Z)); enzyme: Cardiolipin synthase (CMP-forming) (CRD1); EC 2.7.8.41
10. CL(12:0/15:1(11Z)/22:0/23:1(11Z)) => CL(12:0/15:1(11Z)/22:0/23:1(11Z)) (the change is not specified)
11. CL(12:0/15:1(11Z)/22:0/23:1(11Z)) => 1-MLCL(0:0/16:0/16:0/16:0); enzyme: lipase Cldp1 (CENPK1137D_3078)
12. 1-MLCL(0:0/16:0/16:0/16:0) => 2-MLCL(16:0/16:0/16:0/0:0)
13. 2-MLCL(16:0/16:0/16:0/0:0) => 2-MLCL(16:0/16:0/16:0/0:0) (the change is not specified)
14. 2-MLCL(16:0/16:0/16:0/0:0) => CL(12:0/15:1(11Z)/22:0/23:1(11Z)); enzyme: transacylase Taz1p (CENPK1137D_1833)

Pathway: Cardiolipin Biosynthesis CL(12:0/15:1(11Z)/22:0/23:1(11Z)) (SMP0006238, PW007036)